factor 430 biosynthesis in an organism or community that the file does not name
Subsystem of NM10 (wtscott31/megasphaera-mjr8396c-gem), a genome-scale metabolic model of an organism or community that the file does not name. It holds 3 reactions and 1 gene.

reaction | equation | compartment | EC | gene rule | PMID
S-Adenosyl-L-methionine:uroporphyrin-III C-methyltransferase | 2 S-Adenosyl-L-methionine + UroporphyrinogenIII <=> H+ + 2 S-Adenosyl-homocysteine + Precorrin 2 | cytosol | 2.1.1.107 | APHY01000043_1_38 | -
S-adenosyl-L-methionine:uroporphyrinogen-III C-methyltransferase | S-Adenosyl-L-methionine + UroporphyrinogenIII <=> H+ + S-Adenosyl-homocysteine + Precorrin 1 | cytosol | 2.1.1.107 | APHY01000043_1_38 | -
S-adenosyl-L-methionine:precorrin-1 C-methyltransferase | S-Adenosyl-L-methionine + Precorrin 1 <=> S-Adenosyl-homocysteine + Precorrin 2 | cytosol | 2.1.1.107 | APHY01000043_1_38 | -